868_or_mb1_mdr_rdr_dp_mb2_lib_bz_fix (JorgeAEP/JorgeEspejel_MasterThesis): Redox Metabolism
Organism: an organism or community that the file does not name
4 reactions and 4 genes.
The model file names no subsystems; reactions are grouped by the subsystem or pathway that their identifiers have in BiGG, VMH, KEGG or MetaCyc, so a group may be only a fragment of its pathway.

1. Aldehyde dehydrogenase  formaldehyde  NAD (ALDD1), EC 1.2.1.46
   Formaldehyde + H2O + NAD+ → Formate + 2 H+ + NADH  (cytosol)
   Genes: NCJNGA_03027
   Rhea 16425, 16426; KEGG R00604; MetaNetX MNXR95732

2. Nitronate Monooxygenase (NMO)
   Ethanolamine + Reduced FMN + O2 → Acetaldehyde + FMN + Nitrite + 6 H+  (cytosol)
   Genes: NCJNGA_01217

3. CMCBTFL
   Carboxymycobactin T (R=8 carbon, final carbon is carboxyl group) [cytosol] + Iron (Fe3+) [extracellular space] → Iron(III) chelated carboxymycobactin T (R=8 carbon, final carbon is carboxyl group) [cytosol]
   Genes: NCJNGA_01048 and NCJNGA_03039
   MetaNetX MNXR96798

4. CMCBTFU
   Iron(III) chelated carboxymycobactin T (R=8 carbon, final carbon is carboxyl group) → Iron (Fe3+) + Carboxymycobactin T (R=8 carbon, final carbon is carboxyl group)  (cytosol)
   Genes: NCJNGA_01048 and NCJNGA_03039
   MetaNetX MNXR96799